One subsystem of iCG875 (xueliang20/MPECMM), a genome-scale metabolic model of Corynebacterium glutamicum ATCC 13032: 96 reactions and 40 genes.
The model file names no subsystems; reactions are grouped by the subsystem or pathway that their identifiers have in BiGG, VMH, KEGG or MetaCyc, so a group may be only a fragment of its pathway.

- AMP + ATP <=> 2 ADP in the cytosol. adenylate kinase (EC 2.7.4.3), encoded by Cgl0556.
- AMP + H2O => alpha-D-Ribose 5-phosphate + Adenine in the cytosol. AMP nucleosidase (EC 3.2.2.4), encoded by Cgl0095.
- 5-Phospho-alpha-D-ribose 1-diphosphate + Adenine => AMP + Diphosphate in the cytosol. adenine phosphoribosyltransferase (EC 2.4.2.8, 2.4.2.7), encoded by Cgl1654.
- Adenosine + Phosphate <=> Adenine + r1p in the cytosol. Purine-nucleoside phosphorylase (Adenosine) (EC 2.4.2.1), encoded by Cgl2154.
- Guanosine + Phosphate <=> Guanine + r1p in the cytosol. Purine-nucleoside phosphorylase (Guanosine) (EC 2.4.2.15, 2.4.2.1), encoded by Cgl2154.
- 5-Phospho-alpha-D-ribose 1-diphosphate + Guanine => Diphosphate + GMP in the cytosol. guanine phosphoribosyltransferase (EC 2.4.2.8, 2.4.2.7, 2.4.2.22), encoded by Cgl2697.
- ATP + GMP <=> ADP + GDP in the cytosol. guanylate kinase (GMP:ATP) (EC 2.7.4.8), encoded by Cgl1606.
- H2O + GMP => Phosphate + Guanosine in the cytosol. 5-nucleotidase (GMP) (EC 3.1.3.5), encoded by Cgl0023 or Cgl0328 or Cgl2256.
- ATP + Guanosine => H+ + ADP + GMP in the cytosol. guanosine kinase (EC 2.7.1.73), no gene assigned.
- Guanine + H2O + H+ => Ammonium + Xanthine in the cytosol. Guanine deaminase (EC 3.5.4.3), no gene assigned.
- 5-Phospho-alpha-D-ribose 1-diphosphate + Xanthine <=> Diphosphate + Xanthosine 5-phosphate in the cytosol. Xanthine phosphoribosyltransferase (EC 2.4.2.8, 2.4.2.22), encoded by Cgl2697.
- H2O + Xanthosine 5-phosphate => Phosphate + Xanthosine in the cytosol. 5-nucleotidase (XMP) (EC 3.1.3.5), encoded by Cgl0023 or Cgl0328 or Cgl2256.
- H2O + Xanthosine => D-Ribose + Xanthine in the cytosol. Xanthosine hydrolase (EC 3.2.2.1), encoded by Cgl2835 or Cgl1391 or Cgl1178 or Cgl2793.
- Deoxyguanosine + Phosphate <=> 2dr1p + Guanine in the cytosol. Purine-nucleoside phosphorylase (Deoxyguanosine) (EC 2.4.2.1, 2.4.2.4), no gene assigned.
- Inosine + Phosphate <=> Hypoxanthine + r1p in the cytosol. Purine-nucleoside phosphorylase (Inosine) (EC 2.4.2.15, 2.4.2.1), encoded by Cgl2154.
- 5-Phospho-alpha-D-ribose 1-diphosphate + Hypoxanthine => Diphosphate + IMP in the cytosol. hypoxanthine phosphoribosyltransferase (Hypoxanthine) (EC 2.4.2.8), encoded by Cgl2697 or Cgl2698 or Cgl1468.
- H2O + IMP => Phosphate + Inosine in the cytosol. 5-nucleotidase (IMP) (EC 3.1.3.5, 3.1.3.99), encoded by Cgl0023 or Cgl0328 or Cgl2256.
- H2O + Inosine => D-Ribose + Hypoxanthine in the cytosol. Inosine hydrolase (EC 3.2.2.8, 3.2.2.2, 3.2.2.1), encoded by Cgl2835 or Cgl1364.
- ATP + CMP <=> ADP + CDP in the cytosol. cytidylate kinase (CMP) (EC 2.7.4.25, 2.7.4.14), encoded by Cgl1427.
- ATP + CDP <=> ADP + CTP in the cytosol. nucleoside-diphosphate kinase (ATP:CDP) (EC 2.7.4.6), encoded by Cgl2370.
- H2O + CTP => H+ + Diphosphate + CMP in the cytosol. Nucleoside triphosphate pyrophosphorylase (ctp) (EC 3.6.1.8, 3.6.1.9, 3.6.1.65), encoded by Cgl0705 or Cgl2500.
- CTP + flavodoxin (reduced) - obsolete => dCTP + flavodoxin (oxidized) - obsolete + H2O in the cytosol. ribonucleoside-triphosphate reductase (CTP) (flavodoxin), encoded by Cgl0205.
- H+ + H2O + dCTP => Ammonium + dUTP in the cytosol. dCTP deaminase (EC 3.5.4.13), encoded by Cgl2848 or Cgl0228.
- H2O + dUTP => H+ + Diphosphate + dUMP in the cytosol. dUTP diphosphatase (EC 3.6.1.-, 3.6.1.23, 3.6.1.9), encoded by Cgl1905.
- 5,10-Methylenetetrahydrofolate + dUMP => dTMP + 7,8-Dihydrofolate in the cytosol. thymidylate synthase (EC 2.1.1.45), encoded by Cgl0844.
- ATP + dTMP <=> ADP + dTDP in the cytosol. dTMP kinase (EC 2.7.4.13, 2.7.4.12, 2.7.4.9), encoded by Cgl0753.
- ATP + dTDP <=> ADP + dTTP in the cytosol. nucleoside-diphosphate kinase (ATP:dTDP) (EC 2.7.4.6), encoded by Cgl2370.
- dTTP + H2O => Diphosphate + dTMP + H+ in the cytosol. Nucleoside triphosphate pyrophosphorylase (dttp) (EC 3.6.1.19, 3.6.1.9), encoded by Cgl0705 or Cgl2500.
- H2O + dTMP => Phosphate + Thymidine in the cytosol. 5-nucleotidase (dTMP) (EC 3.1.3.35, 3.1.3.89, 3.1.3.5), encoded by Cgl0023 or Cgl0328 or Cgl2256.
- ATP + Thymidine => ADP + dTMP + H+ in the cytosol. Thymidine kinase (ATP:thymidine) (EC 2.7.1.145, 2.7.1.21), no gene assigned.
- ATP + dUMP <=> ADP + dUDP in the cytosol. uridylate kinase (dUMP) (EC 2.7.4.13, 2.7.4.4, 2.7.4.9), encoded by Cgl0753.
- ATP + dUDP <=> ADP + dUTP in the cytosol. nucleoside-diphosphate kinase (ATP:dUDP) (EC 2.7.4.6), encoded by Cgl2370.
- H2O + dUMP => Phosphate + Deoxyuridine in the cytosol. 5-nucleotidase (dUMP) (EC 3.1.3.5, 3.1.3.89), encoded by Cgl0023 or Cgl0328 or Cgl2256.
- ATP + Deoxyuridine => H+ + ADP + dUMP in the cytosol. deoxyuridine kinase (ATP:Deoxyuridine) (EC 2.7.1.145, 2.7.1.21), no gene assigned.
- ATP + dCDP <=> ADP + dCTP in the cytosol. nucleoside-diphosphate kinase (ATP:dCDP) (EC 2.7.4.6), encoded by Cgl2370.
- H2O + dCTP => H+ + Diphosphate + dCMP in the cytosol. Nucleoside triphosphate pyrophosphorylase (dctp) (EC 3.6.1.9, 3.6.1.12, 3.6.1.65), encoded by Cgl2500.
- ATP + dCMP <=> ADP + dCDP in the cytosol. cytidylate kinase (dCMP) (EC 2.7.4.13, 2.7.4.14, 2.7.4.25), encoded by Cgl1427.
- dCMP + H2O => Deoxycytidine + Phosphate in the cytosol. 5-nucleotidase (dCMP) (EC 3.1.3.5, 3.1.3.89), encoded by Cgl0023 or Cgl0328 or Cgl2256.
- CTP + H2O => Phosphate + CDP + H+ in the cytosol. nucleoside-triphosphatase (CTP) (EC 3.6.1.5, 3.6.1.15), no gene assigned.
- Reduced thioredoxin + CDP => H2O + Oxidized thioredoxin + dCDP in the cytosol. ribonucleoside-diphosphate reductase (CDP) (EC 1.17.4.1), encoded by Cgl2525 or Cgl2530.
- CDP + glutaredoxin (reduced) => dCDP + glutaredoxin (oxidized) + H2O in the cytosol. ribonucleoside-diphosphate reductase (CDP) (glutaredoxin), encoded by Cgl2530.
- ATP => cAMP + Diphosphate in the cytosol. adenylate cyclase (EC 4.6.1.1), encoded by Cgl0311.
- cAMP + H2O => AMP + H+ in the cytosol. 3,5-cyclic-nucleotide phosphodiesterase (EC 3.1.4.53, 3.1.4.17), no gene assigned.
- H2O + GTP => Guanosine + Inorganic triphosphate in the cytosol. Nucleoside triphosphate tripolyhydrolase, encoded by Cgl2273.
- H+ + ATP + Nicotinate D-ribonucleotide <=> Deamino-NAD+ + Diphosphate in the cytosol. nicotinate-nucleotide adenylyltransferase (EC 2.7.7.18, 2.7.7.1), encoded by Cgl2352.
- ATP + GDP => ADP + GTP in the cytosol. nucleoside-diphosphate kinase (ATP:GDP) (EC 2.7.4.6), encoded by Cgl2370.
- ATP + UDP <=> ADP + UTP in the cytosol. nucleoside-diphosphate kinase (ATP:UDP) (EC 2.7.4.6), encoded by Cgl2370.
- flavodoxin (reduced) - obsolete + UTP => dUTP + flavodoxin (oxidized) - obsolete + H2O in the cytosol. ribonucleoside-triphosphate reductase (UTP) (flavodoxin), encoded by Cgl0205.
- UTP + H2O => UMP + Diphosphate + H+ in the cytosol. Nucleoside triphosphate pyrophosphorylase (utp) (EC 3.6.1.8, 3.6.1.9), encoded by Cgl0705 or Cgl2500.
- ATP + UMP <=> ADP + UDP in the cytosol. UMP kinase (EC 2.7.4.4, 2.7.4.22, 2.7.4.14), encoded by Cgl2024.
- H2O + UMP => Phosphate + Uridine in the cytosol. 5-nucleotidase (UMP) (EC 3.1.3.5), encoded by Cgl0023 or Cgl0328 or Cgl2256.
- ADP + Reduced thioredoxin => dADP + H2O + Oxidized thioredoxin in the cytosol. ribonucleoside-diphosphate reductase (ADP) (EC 1.17.4.1), encoded by Cgl2525 or Cgl2530.
- ATP + dADP <=> ADP + dATP in the cytosol. nucleoside-diphosphate kinase (ATP:dADP) (EC 2.7.4.6), encoded by Cgl2370.
- H2O + dATP => H+ + dAMP + Diphosphate in the cytosol. Nucleoside triphosphate pyrophosphorylase (datp) (EC 3.6.1.19, 3.6.1.9), encoded by Cgl2500.
- dAMP + H2O => Deoxyadenosine + Phosphate in the cytosol. 5-nucleotidase (dAMP) (EC 3.1.3.5, 3.1.3.89), encoded by Cgl0023 or Cgl0328 or Cgl2256.
- GDP + Reduced thioredoxin => H2O + Oxidized thioredoxin + dGDP in the cytosol. ribonucleoside-diphosphate reductase (GDP) (EC 1.17.4.1), encoded by Cgl2525 or Cgl2530.
- ATP + dGMP <=> ADP + dGDP in the cytosol. deoxyguanylate kinase (dGMP:ATP) (EC 2.7.4.13, 2.7.4.12, 2.7.4.8), encoded by Cgl1606.
- ATP + dGDP <=> ADP + dGTP in the cytosol. nucleoside-diphosphate kinase (ATP:dGDP) (EC 2.7.4.6), encoded by Cgl2370.
- dGTP + H2O => Deoxyguanosine + Inorganic triphosphate in the cytosol. Nucleoside triphosphate tripolyhydrolase (EC 3.1.5.1), encoded by Cgl2273.
- H2O + dGTP => H+ + Diphosphate + dGMP in the cytosol. Nucleoside triphosphate pyrophosphorylase (dgtp) (EC 3.6.1.-, 3.6.1.19, 3.6.1.9), encoded by Cgl2500.
- dGMP + H2O => Deoxyguanosine + Phosphate in the cytosol. 5-nucleotidase (dGMP) (EC 3.1.3.5, 3.1.3.89), encoded by Cgl0023 or Cgl0328 or Cgl2256.
- UDP + Reduced thioredoxin => H2O + Oxidized thioredoxin + dUDP in the cytosol. ribonucleoside-diphosphate reductase (UDP) (EC 1.17.4.1), encoded by Cgl2525 or Cgl2530.
- AMP + GTP => ADP + GDP in the cytosol. adentylate kinase (GTP) (EC 2.7.4.10, 2.7.4.4), encoded by Cgl0315.
- ADPribose + H2O => AMP + 2 H+ + alpha-D-Ribose 5-phosphate in the cytosol. ADPribose diphosphatase (EC 3.6.1.13), encoded by Cgl1418.
- P1,P5-Bis(5-adenosyl) pentaphosphate + H2O => ADP + ATP + H+ in the cytosol. Ap5A hydrolase (EC 3.6.1.61), encoded by Cgl1714.
- H+ + ATP + H2O => Ammonium + ITP in the cytosol. ATP amine hydrolysis (spontaneous) (EC 3.5.4.17, 3.5.4.18), no gene assigned.
- AMP + ITP <=> ADP + IDP in the cytosol. adentylate kinase (ITP), encoded by Cgl0315.
- H2O + ITP => H+ + Diphosphate + IMP in the cytosol. Nucleoside triphosphate pyrophosphorylase (itp) (EC 3.6.1.8, 3.6.1.-, 3.6.1.9), encoded by Cgl2500.
- ITP + H2O => Phosphate + IDP + H+ in the cytosol. nucleoside-triphosphatase (ITP) (EC 3.6.1.5), no gene assigned.
- P1,P4-Bis(5-guanosyl) tetraphosphate + H2O => 2 GDP + 2 H+ in the cytosol. Gp4G hydrolase, encoded by Cgl1002 and Cgl1003.
- H+ + H2O + GTP => Ammonium + XTP in the cytosol. GTP amine hydrolysis (spontaneous), no gene assigned.
- H2O + XTP => H+ + Diphosphate + Xanthosine 5-phosphate in the cytosol. Nucleoside triphosphate pyrophosphorylase (xtp) (EC 3.6.1.66, 3.6.1.-), encoded by Cgl2500.
- XTP + H2O => Phosphate + xdp + H+ in the cytosol. nucleoside-triphosphatase (XTP) (EC 3.6.1), no gene assigned.
- H2O + CMP => Phosphate + Cytidine in the cytosol. 5-nucleotidase (CMP) (EC 3.1.3.5, 3.1.3.91), encoded by Cgl0023 or Cgl0328 or Cgl2256.
- GTP + Cytidine => H+ + GDP + CMP in the cytosol. cytidine kinase (GTP) (EC 2.7.1.48, 2.7.1.213), no gene assigned.
- AMP + H2O => Phosphate + Adenosine in the cytosol. 5-nucleotidase (AMP) (EC 3.1.3.5), encoded by Cgl0023 or Cgl0328 or Cgl2256.
- ATP + Adenosine => H+ + AMP + ADP in the cytosol. adenosine kinase (EC 2.7.1.74, 2.7.1.20), encoded by Cgl0556.
- Adenosine + H+ + H2O => Inosine + Ammonium in the cytosol. Adenosine deaminase (EC 3.5.4.4), encoded by Cgl2154.
- dITP + H2O => dIMP + Diphosphate + H+ in the cytosol. Nucleoside triphosphate pyrophosphorylase (ditp) (EC 3.6.1.66, 3.6.1.-), encoded by Cgl2500.
- dIMP + H2O => Deoxyinosine + Phosphate in the cytosol. 5-nucleotidase (dIMP), encoded by Cgl0023 or Cgl0328 or Cgl2256.
- ADP + glutaredoxin (reduced) => dADP + glutaredoxin (oxidized) + H2O in the cytosol. ribonucleoside-diphosphate reductase (ADP) (glutaredoxin), encoded by Cgl2530.
- GDP + glutaredoxin (reduced) => dGDP + glutaredoxin (oxidized) + H2O in the cytosol. ribonucleoside-diphosphate reductase (GDP) (glutaredoxin), encoded by Cgl2530.
- glutaredoxin (reduced) + UDP => dUDP + glutaredoxin (oxidized) + H2O in the cytosol. ribonucleoside-diphosphate reductase (UDP) (glutaredoxin), encoded by Cgl2530.
- flavodoxin (reduced) - obsolete + GTP => dGTP + flavodoxin (oxidized) - obsolete + H2O in the cytosol. ribonucleoside-triphosphate reductase (GTP) (flavodoxin), encoded by Cgl0205.
- dITP + H2O => didp + Phosphate + H+ in the cytosol. nucleoside-triphosphatase (dITP), no gene assigned.
- GTP + H2O => Phosphate + GDP + H+ in the cytosol. nucleoside-triphosphatase (GTP) (EC 3.6.1.5, 3.6.5.5, 3.6.1.15, 3.6.5.3, 3.6.5.1, 3.6.5.2, 3.6.5.6, 3.6.5.4), no gene assigned.
- GTP + H2O => GMP + Diphosphate + H+ in the cytosol. Nucleoside triphosphate pyrophosphorylase (gtp) (EC 3.6.1.8, 3.6.1.-, 3.6.1.9), encoded by Cgl2500.
- ATP + H2O => Diphosphate + AMP + H+ in the cytosol. Nucleoside triphosphate pyrophosphorylase (atp) (EC 3.6.1.8, 3.6.1.9), encoded by Cgl2500.
- 2 ATP + H+ => ap4a + Diphosphate in the cytosol. Ap4A synthetase (EC 2.7.7), no gene assigned.
- ap4a + H2O => 2 ADP + 2 H+ in the cytosol. Ap4A hydrolase (EC 3.6.1.41), no gene assigned.
- csn + H+ + H2O <=> Ammonium + Uracil in the cytosol. Cytosine deaminase (EC 3.5.4.1), encoded by Cgl0076.
- 5-Phospho-alpha-D-ribose 1-diphosphate + Uracil => Diphosphate + UMP in the cytosol. uracil phosphoribosyltransferase (EC 2.4.2.9), encoded by Cgl0684 or Cgl1613.
- 2 GTP => cdigmp + 2 Diphosphate in the cytosol. Diguanylate cyclase, no gene assigned.
- GTP + 2 H2O => GMP + 2 H+ + 2 Phosphate in the cytosol. GTP diphosphohydrolase (EC 3.6.1.5), no gene assigned.
- GTP => 35cgmp + Diphosphate in the cytosol. Guanylate cyclase (EC 4.6.1.2, 4.6.1.1), encoded by Cgl0311.
- 5pg35pg + H2O => 2 GMP + H+ in the cytosol. Linear diguanylate phosphodiesterase, no gene assigned.

Genes: Cgl0556, Cgl0095, Cgl1654, Cgl1427, Cgl0311, Cgl2848, Cgl0228, Cgl2273, Cgl1905, Cgl1606, Cgl2697, Cgl2698, Cgl1468, Cgl2352, Cgl2370, Cgl2525, Cgl2530, Cgl2024, Cgl0844, Cgl0753, Cgl0684, Cgl1613, Cgl0315, Cgl1418, Cgl1714, Cgl1002, Cgl1003, Cgl2835, Cgl1364, Cgl0023, Cgl0328, Cgl2256, Cgl2500, Cgl0705, Cgl0205, Cgl1391, Cgl1178, Cgl2793, Cgl2154, Cgl0076

Subsystem: Nucleotide Salvage Pathway